List of metabolite (bioasp/meneco): Calvin-Benson-Bassham cycle
Organism: an organism or community that the file does not name
3 reactions.
The model file names no subsystems; reactions are grouped by the subsystem or pathway that their identifiers have in BiGG, VMH, KEGG or MetaCyc, so a group may be only a fragment of its pathway.

- H2O + Sedoheptulose 1,7-bisphosphate => Sedoheptulose7-phosphate + Phosphate in the COO. Sedoheptulose 1,7-bisphosphate 1-phosphohydrolase, no gene assigned.
- H2O + 1,6-di-O-phosphonato-beta-D-fructofuranose => Phosphate + 6-O-phosphonato-beta-D-fructofuranose in the COO. D-fructose 1,6-diphosphatase, no gene assigned.
- 2 H+ + 2 3-Phosphoglycerate <=> CO2 + H2O + D-Ribulose 1,5-bisphosphate in the COO. D-Ribulose 1,5-bisphosphate carboxy-lyase (dimerizing), no gene assigned.